bin_219 (David-Lee86/min-com-choc): pyrimidine deoxyribonucleotide phosphorylation
Organism: an organism or community that the file does not name
4 reactions and 3 genes.

- ATP + dCMP -> ADP + dCDP in the cytosol. ATP:CMP phosphotransferase, encoded by bin_219_contig38_48287_48928_+.
- ATP + dCDP -> ADP + dCTP in the cytosol. ATP:nucleoside-diphosphate phosphatransferase, encoded by bin_219_contig29_19508_19930_-.
- ATP + dTMP -> ADP + dTDP in the cytosol. ATP:dTMP phosphotransferase, encoded by bin_219_contig12_23810_24454_+.
- ATP + dTDP -> ADP + dTTP in the cytosol. ATP:nucleoside-diphosphate phosphatransferase, encoded by bin_219_contig29_19508_19930_-.